Polycyclic aromatic hydrocarbon degradation in Thioalkalivibrio sp. (strain HL-EbGR7)
Subsystem of Path2Models BMID000000141449, a genome-scale metabolic model of Thioalkalivibrio sp. (strain HL-EbGR7). It holds 1 reaction.
The model assigns no subsystems; reactions are grouped by the KEGG pathway of their KEGG reaction, so a group may be only a fragment of its pathway. Arrows are two-way because the pipeline did not curate directions.

reaction | equation | compartment | EC | gene rule | PMID
Protocatechuate:oxygen 3,4-oxidoreductase (decyclizing) | 2 H(+) + 3-carboxy-cis,cis-muconate(3-) ⇌ 3,4-dihydroxybenzoate + dioxygen | intracellular | 1.13.11.3 | - | -